ecHuman-GEM-isozyme (HanhanXioyoge/ECOMAP): Reactions with no subsystem (part 10 of 94)
Organism: Homo sapiens
22044 reactions and 1890 genes.

2251. MAR01367_EXP_19, EC 1.1.1.188, 2.5.1.18
   GSH + prostaglandin J2 -> S-(PGJ2)-glutathione  (cytosol)
   Genes: GSTK1

2252. (reversible), EC 1.1.1.188, 2.5.1.18
   S-(PGJ2)-glutathione -> GSH + prostaglandin J2  (cytosol)
   Genes: GSTK1

2253. MAR01367_EXP_2, EC 1.1.1.188, 2.5.1.18
   GSH + prostaglandin J2 -> S-(PGJ2)-glutathione  (cytosol)
   Genes: GSTO2

2254. (reversible), EC 1.1.1.188, 2.5.1.18
   S-(PGJ2)-glutathione -> GSH + prostaglandin J2  (cytosol)
   Genes: GSTO2

2255. MAR01367_EXP_20, EC 1.1.1.188, 2.5.1.18
   GSH + prostaglandin J2 -> S-(PGJ2)-glutathione  (cytosol)
   Genes: GSTM2

2256. (reversible), EC 1.1.1.188, 2.5.1.18
   S-(PGJ2)-glutathione -> GSH + prostaglandin J2  (cytosol)
   Genes: GSTM2

2257. MAR01367_EXP_21, EC 1.1.1.188, 2.5.1.18
   GSH + prostaglandin J2 -> S-(PGJ2)-glutathione  (cytosol)
   Genes: GSTA1

2258. (reversible), EC 1.1.1.188, 2.5.1.18
   S-(PGJ2)-glutathione -> GSH + prostaglandin J2  (cytosol)
   Genes: GSTA1

2259. MAR01367_EXP_22, EC 1.1.1.188, 2.5.1.18
   GSH + prostaglandin J2 -> S-(PGJ2)-glutathione  (cytosol)
   Genes: GSTA2

2260. (reversible), EC 1.1.1.188, 2.5.1.18
   S-(PGJ2)-glutathione -> GSH + prostaglandin J2  (cytosol)
   Genes: GSTA2

2261. MAR01367_EXP_3, EC 1.1.1.188, 2.5.1.18
   GSH + prostaglandin J2 -> S-(PGJ2)-glutathione  (cytosol)
   Genes: GSTP1

2262. (reversible), EC 1.1.1.188, 2.5.1.18
   S-(PGJ2)-glutathione -> GSH + prostaglandin J2  (cytosol)
   Genes: GSTP1

2263. MAR01367_EXP_4, EC 1.1.1.188, 2.5.1.18
   GSH + prostaglandin J2 -> S-(PGJ2)-glutathione  (cytosol)
   Genes: MGST2

2264. (reversible), EC 1.1.1.188, 2.5.1.18
   S-(PGJ2)-glutathione -> GSH + prostaglandin J2  (cytosol)
   Genes: MGST2

2265. MAR01367_EXP_5, EC 1.1.1.188, 2.5.1.18
   GSH + prostaglandin J2 -> S-(PGJ2)-glutathione  (cytosol)
   Genes: GSTZ1

2266. (reversible), EC 1.1.1.188, 2.5.1.18
   S-(PGJ2)-glutathione -> GSH + prostaglandin J2  (cytosol)
   Genes: GSTZ1

2267. MAR01367_EXP_6, EC 1.1.1.188, 2.5.1.18
   GSH + prostaglandin J2 -> S-(PGJ2)-glutathione  (cytosol)
   Genes: GSTT2B

2268. (reversible), EC 1.1.1.188, 2.5.1.18
   S-(PGJ2)-glutathione -> GSH + prostaglandin J2  (cytosol)
   Genes: GSTT2B

2269. MAR01367_EXP_7, EC 1.1.1.188, 2.5.1.18
   GSH + prostaglandin J2 -> S-(PGJ2)-glutathione  (cytosol)
   Genes: GSTM1

2270. (reversible), EC 1.1.1.188, 2.5.1.18
   S-(PGJ2)-glutathione -> GSH + prostaglandin J2  (cytosol)
   Genes: GSTM1

2271. MAR01367_EXP_8, EC 1.1.1.188, 2.5.1.18
   GSH + prostaglandin J2 -> S-(PGJ2)-glutathione  (cytosol)
   Genes: GSTM5

2272. (reversible), EC 1.1.1.188, 2.5.1.18
   S-(PGJ2)-glutathione -> GSH + prostaglandin J2  (cytosol)
   Genes: GSTM5

2273. MAR01367_EXP_9, EC 1.1.1.188, 2.5.1.18
   GSH + prostaglandin J2 -> S-(PGJ2)-glutathione  (cytosol)
   Genes: GSTM3

2274. (reversible), EC 1.1.1.188, 2.5.1.18
   S-(PGJ2)-glutathione -> GSH + prostaglandin J2  (cytosol)
   Genes: GSTM3

2275. MAR01370_EXP_1, EC 2.5.1.18
   GSH + prostaglandin A2 -> S-(PGA2)-glutathione  (cytosol)
   Genes: MGST1

2276. (reversible), EC 2.5.1.18
   S-(PGA2)-glutathione -> GSH + prostaglandin A2  (cytosol)
   Genes: MGST1

2277. MAR01370_EXP_10, EC 2.5.1.18
   GSH + prostaglandin A2 -> S-(PGA2)-glutathione  (cytosol)
   Genes: MGST3

2278. (reversible), EC 2.5.1.18
   S-(PGA2)-glutathione -> GSH + prostaglandin A2  (cytosol)
   Genes: MGST3

2279. MAR01370_EXP_11, EC 2.5.1.18
   GSH + prostaglandin A2 -> S-(PGA2)-glutathione  (cytosol)
   Genes: PTGES

2280. (reversible), EC 2.5.1.18
   S-(PGA2)-glutathione -> GSH + prostaglandin A2  (cytosol)
   Genes: PTGES

2281. MAR01370_EXP_12, EC 2.5.1.18
   GSH + prostaglandin A2 -> S-(PGA2)-glutathione  (cytosol)
   Genes: GSTO1

2282. (reversible), EC 2.5.1.18
   S-(PGA2)-glutathione -> GSH + prostaglandin A2  (cytosol)
   Genes: GSTO1

2283. MAR01370_EXP_13, EC 2.5.1.18
   GSH + prostaglandin A2 -> S-(PGA2)-glutathione  (cytosol)
   Genes: HPGDS

2284. (reversible), EC 2.5.1.18
   S-(PGA2)-glutathione -> GSH + prostaglandin A2  (cytosol)
   Genes: HPGDS

2285. MAR01370_EXP_14, EC 2.5.1.18
   GSH + prostaglandin A2 -> S-(PGA2)-glutathione  (cytosol)
   Genes: GSTM4

2286. (reversible), EC 2.5.1.18
   S-(PGA2)-glutathione -> GSH + prostaglandin A2  (cytosol)
   Genes: GSTM4

2287. MAR01370_EXP_15, EC 2.5.1.18
   GSH + prostaglandin A2 -> S-(PGA2)-glutathione  (cytosol)
   Genes: GSTA4

2288. (reversible), EC 2.5.1.18
   S-(PGA2)-glutathione -> GSH + prostaglandin A2  (cytosol)
   Genes: GSTA4

2289. MAR01370_EXP_16, EC 2.5.1.18
   GSH + prostaglandin A2 -> S-(PGA2)-glutathione  (cytosol)
   Genes: GSTA3

2290. (reversible), EC 2.5.1.18
   S-(PGA2)-glutathione -> GSH + prostaglandin A2  (cytosol)
   Genes: GSTA3

2291. MAR01370_EXP_17, EC 2.5.1.18
   GSH + prostaglandin A2 -> S-(PGA2)-glutathione  (cytosol)
   Genes: GSTA5

2292. (reversible), EC 2.5.1.18
   S-(PGA2)-glutathione -> GSH + prostaglandin A2  (cytosol)
   Genes: GSTA5

2293. MAR01370_EXP_18, EC 2.5.1.18
   GSH + prostaglandin A2 -> S-(PGA2)-glutathione  (cytosol)
   Genes: GSTK1

2294. (reversible), EC 2.5.1.18
   S-(PGA2)-glutathione -> GSH + prostaglandin A2  (cytosol)
   Genes: GSTK1

2295. MAR01370_EXP_19, EC 2.5.1.18
   GSH + prostaglandin A2 -> S-(PGA2)-glutathione  (cytosol)
   Genes: GSTM2

2296. (reversible), EC 2.5.1.18
   S-(PGA2)-glutathione -> GSH + prostaglandin A2  (cytosol)
   Genes: GSTM2

2297. MAR01370_EXP_2, EC 2.5.1.18
   GSH + prostaglandin A2 -> S-(PGA2)-glutathione  (cytosol)
   Genes: GSTO2

2298. (reversible), EC 2.5.1.18
   S-(PGA2)-glutathione -> GSH + prostaglandin A2  (cytosol)
   Genes: GSTO2

2299. MAR01370_EXP_20, EC 2.5.1.18
   GSH + prostaglandin A2 -> S-(PGA2)-glutathione  (cytosol)
   Genes: GSTA1

2300. (reversible), EC 2.5.1.18
   S-(PGA2)-glutathione -> GSH + prostaglandin A2  (cytosol)
   Genes: GSTA1

2301. MAR01370_EXP_21, EC 2.5.1.18
   GSH + prostaglandin A2 -> S-(PGA2)-glutathione  (cytosol)
   Genes: GSTA2

2302. (reversible), EC 2.5.1.18
   S-(PGA2)-glutathione -> GSH + prostaglandin A2  (cytosol)
   Genes: GSTA2

2303. MAR01370_EXP_3, EC 2.5.1.18
   GSH + prostaglandin A2 -> S-(PGA2)-glutathione  (cytosol)
   Genes: GSTP1

2304. (reversible), EC 2.5.1.18
   S-(PGA2)-glutathione -> GSH + prostaglandin A2  (cytosol)
   Genes: GSTP1

2305. MAR01370_EXP_4, EC 2.5.1.18
   GSH + prostaglandin A2 -> S-(PGA2)-glutathione  (cytosol)
   Genes: MGST2

2306. (reversible), EC 2.5.1.18
   S-(PGA2)-glutathione -> GSH + prostaglandin A2  (cytosol)
   Genes: MGST2

2307. MAR01370_EXP_5, EC 2.5.1.18
   GSH + prostaglandin A2 -> S-(PGA2)-glutathione  (cytosol)
   Genes: GSTZ1

2308. (reversible), EC 2.5.1.18
   S-(PGA2)-glutathione -> GSH + prostaglandin A2  (cytosol)
   Genes: GSTZ1

2309. MAR01370_EXP_6, EC 2.5.1.18
   GSH + prostaglandin A2 -> S-(PGA2)-glutathione  (cytosol)
   Genes: GSTT2B

2310. (reversible), EC 2.5.1.18
   S-(PGA2)-glutathione -> GSH + prostaglandin A2  (cytosol)
   Genes: GSTT2B

2311. MAR01370_EXP_7, EC 2.5.1.18
   GSH + prostaglandin A2 -> S-(PGA2)-glutathione  (cytosol)
   Genes: GSTM1

2312. (reversible), EC 2.5.1.18
   S-(PGA2)-glutathione -> GSH + prostaglandin A2  (cytosol)
   Genes: GSTM1

2313. MAR01370_EXP_8, EC 2.5.1.18
   GSH + prostaglandin A2 -> S-(PGA2)-glutathione  (cytosol)
   Genes: GSTM5

2314. (reversible), EC 2.5.1.18
   S-(PGA2)-glutathione -> GSH + prostaglandin A2  (cytosol)
   Genes: GSTM5

2315. MAR01370_EXP_9, EC 2.5.1.18
   GSH + prostaglandin A2 -> S-(PGA2)-glutathione  (cytosol)
   Genes: GSTM3

2316. (reversible), EC 2.5.1.18
   S-(PGA2)-glutathione -> GSH + prostaglandin A2  (cytosol)
   Genes: GSTM3

2317. MAR01379_EXP_1, EC 2.5.1.18
   delta-12-prostaglandin J2 + GSH -> S-(9-deoxy-delta9,12-PGD2)-glutathione  (cytosol)
   Genes: MGST1

2318. (reversible), EC 2.5.1.18
   S-(9-deoxy-delta9,12-PGD2)-glutathione -> delta-12-prostaglandin J2 + GSH  (cytosol)
   Genes: MGST1

2319. MAR01373
   delta-12-prostaglandin J2 -> prostaglandin J2  (cytosol)

2320. MAR01332
   H2O + prostaglandin J2 -> prostaglandin D2  (cytosol)

2321. (5Z,13E)-(15S)-9alpha,11alpha,15-trihydroxyprosta-5,13-dienoate:NADP+ 11-oxidoreductase, EC 1.1.1.188
   H+ + NADPH + prostaglandin D2 -> NADP+ + prostaglandin F2alpha  (cytosol)
   Genes: AKR1C3

2322. MAR01325, EC 1.1.1.188
   NAD+ + prostaglandin F2alpha -> H+ + NADH + prostaglandin H2  (cytosol)
   Genes: AKR1C3

2323. (5Z,13E)-(15S)-9alpha,11alpha-epidioxy-15-hydroxyprosta-5,13- dienoate E-isomerase, EC 5.3.99.3
   prostaglandin H2 -> prostaglandin E2  (cytosol)
   Genes: PTGES3

2324. (reversible), EC 4.2.1.-
   prostaglandin E2 -> H2O + prostaglandin A2  (cytosol)
   Genes: RPP14

2325. MAR01321_EXP_1, EC 4.2.1.-
   H2O + prostaglandin A2 -> prostaglandin E2  (cytosol)
   Genes: RPP14

2326. (reversible), EC 4.2.1.-
   prostaglandin E2 -> H2O + prostaglandin A2  (cytosol)
   Genes: SCARF2

2327. MAR01321_EXP_2, EC 4.2.1.-
   H2O + prostaglandin A2 -> prostaglandin E2  (cytosol)
   Genes: SCARF2

2328. (reversible)
   prostaglandin E2 -> H2O + prostaglandin B2  (cytosol)

2329. MAR01323, EC 5.3.3.9
   prostaglandin B2 -> prostaglandin C2  (cytosol)

2330. (reversible), EC 5.3.-.-
   prostaglandin C2 -> prostaglandin A2  (cytosol)

2331. MAR01322, EC 5.3.-.-
   prostaglandin A2 -> prostaglandin C2  (cytosol)

2332. (reversible), EC 5.3.3.9
   prostaglandin C2 -> prostaglandin B2  (cytosol)

2333. MAR01324
   H2O + prostaglandin B2 -> prostaglandin E2  (cytosol)

2334. (5Z,13E)-(15S)-9alpha,11alpha-epidioxy-15-hydroxyprosta-5,13- dienoate E-isomerase, EC 5.3.99.3
   prostaglandin H2 -> prostaglandin E2  (cytosol)
   Genes: PTGES2

2335. (5Z,13E)-(15S)-9alpha,11alpha-epidioxy-15-hydroxyprosta-5,13- dienoate E-isomerase, EC 5.3.99.3
   prostaglandin H2 -> prostaglandin E2  (cytosol)
   Genes: PTGES

2336. (5Z,13E)-(15S)-9alpha,11alpha-epidioxy-15-hydroxyprosta-5,13- dienoate D-isomerase, EC 5.3.99.2
   prostaglandin H2 -> prostaglandin D2  (cytosol)
   Genes: PTGDS

2337. (reversible)
   prostaglandin D2 -> H2O + prostaglandin J2  (cytosol)

2338. (reversible)
   prostaglandin J2 -> delta-12-prostaglandin J2  (cytosol)

2339. (reversible)
   delta-12-prostaglandin J2 -> 15-deoxy-delta-12,14-PGJ2 + H2O  (cytosol)

2340. MAR01374
   15-deoxy-delta-12,14-PGJ2 + H2O -> delta-12-prostaglandin J2  (cytosol)

2341. (reversible)
   delta-12-prostaglandin J2 -> 15-deoxy-prostaglandin J2 + H2O  (cytosol)

2342. MAR01375
   15-deoxy-prostaglandin J2 + H2O -> prostaglandin J2  (cytosol)

2343. (reversible)
   prostaglandin J2 -> 15-deoxy-prostaglandin J2 + H2O  (cytosol)

2344. MAR01376
   15-deoxy-prostaglandin J2 + H2O -> delta-12-prostaglandin J2  (cytosol)

2345. MAR01379_EXP_10, EC 2.5.1.18
   delta-12-prostaglandin J2 + GSH -> S-(9-deoxy-delta9,12-PGD2)-glutathione  (cytosol)
   Genes: MGST3

2346. (reversible), EC 2.5.1.18
   S-(9-deoxy-delta9,12-PGD2)-glutathione -> delta-12-prostaglandin J2 + GSH  (cytosol)
   Genes: MGST3

2347. MAR01379_EXP_11, EC 2.5.1.18
   delta-12-prostaglandin J2 + GSH -> S-(9-deoxy-delta9,12-PGD2)-glutathione  (cytosol)
   Genes: PTGES

2348. (reversible), EC 2.5.1.18
   S-(9-deoxy-delta9,12-PGD2)-glutathione -> delta-12-prostaglandin J2 + GSH  (cytosol)
   Genes: PTGES

2349. MAR01379_EXP_12, EC 2.5.1.18
   delta-12-prostaglandin J2 + GSH -> S-(9-deoxy-delta9,12-PGD2)-glutathione  (cytosol)
   Genes: GSTO1

2350. (reversible), EC 2.5.1.18
   S-(9-deoxy-delta9,12-PGD2)-glutathione -> delta-12-prostaglandin J2 + GSH  (cytosol)
   Genes: GSTO1

2351. MAR01379_EXP_13, EC 2.5.1.18
   delta-12-prostaglandin J2 + GSH -> S-(9-deoxy-delta9,12-PGD2)-glutathione  (cytosol)
   Genes: HPGDS

2352. (reversible), EC 2.5.1.18
   S-(9-deoxy-delta9,12-PGD2)-glutathione -> delta-12-prostaglandin J2 + GSH  (cytosol)
   Genes: HPGDS

2353. MAR01379_EXP_14, EC 2.5.1.18
   delta-12-prostaglandin J2 + GSH -> S-(9-deoxy-delta9,12-PGD2)-glutathione  (cytosol)
   Genes: GSTM4

2354. (reversible), EC 2.5.1.18
   S-(9-deoxy-delta9,12-PGD2)-glutathione -> delta-12-prostaglandin J2 + GSH  (cytosol)
   Genes: GSTM4

2355. MAR01379_EXP_15, EC 2.5.1.18
   delta-12-prostaglandin J2 + GSH -> S-(9-deoxy-delta9,12-PGD2)-glutathione  (cytosol)
   Genes: GSTA4

2356. (reversible), EC 2.5.1.18
   S-(9-deoxy-delta9,12-PGD2)-glutathione -> delta-12-prostaglandin J2 + GSH  (cytosol)
   Genes: GSTA4

2357. MAR01379_EXP_16, EC 2.5.1.18
   delta-12-prostaglandin J2 + GSH -> S-(9-deoxy-delta9,12-PGD2)-glutathione  (cytosol)
   Genes: GSTA3

2358. (reversible), EC 2.5.1.18
   S-(9-deoxy-delta9,12-PGD2)-glutathione -> delta-12-prostaglandin J2 + GSH  (cytosol)
   Genes: GSTA3

2359. MAR01379_EXP_17, EC 2.5.1.18
   delta-12-prostaglandin J2 + GSH -> S-(9-deoxy-delta9,12-PGD2)-glutathione  (cytosol)
   Genes: GSTA5

2360. (reversible), EC 2.5.1.18
   S-(9-deoxy-delta9,12-PGD2)-glutathione -> delta-12-prostaglandin J2 + GSH  (cytosol)
   Genes: GSTA5

2361. MAR01379_EXP_18, EC 2.5.1.18
   delta-12-prostaglandin J2 + GSH -> S-(9-deoxy-delta9,12-PGD2)-glutathione  (cytosol)
   Genes: GSTK1

2362. (reversible), EC 2.5.1.18
   S-(9-deoxy-delta9,12-PGD2)-glutathione -> delta-12-prostaglandin J2 + GSH  (cytosol)
   Genes: GSTK1

2363. MAR01379_EXP_19, EC 2.5.1.18
   delta-12-prostaglandin J2 + GSH -> S-(9-deoxy-delta9,12-PGD2)-glutathione  (cytosol)
   Genes: GSTM2

2364. (reversible), EC 2.5.1.18
   S-(9-deoxy-delta9,12-PGD2)-glutathione -> delta-12-prostaglandin J2 + GSH  (cytosol)
   Genes: GSTM2

2365. MAR01379_EXP_2, EC 2.5.1.18
   delta-12-prostaglandin J2 + GSH -> S-(9-deoxy-delta9,12-PGD2)-glutathione  (cytosol)
   Genes: GSTO2

2366. (reversible), EC 2.5.1.18
   S-(9-deoxy-delta9,12-PGD2)-glutathione -> delta-12-prostaglandin J2 + GSH  (cytosol)
   Genes: GSTO2

2367. MAR01379_EXP_20, EC 2.5.1.18
   delta-12-prostaglandin J2 + GSH -> S-(9-deoxy-delta9,12-PGD2)-glutathione  (cytosol)
   Genes: GSTA1

2368. (reversible), EC 2.5.1.18
   S-(9-deoxy-delta9,12-PGD2)-glutathione -> delta-12-prostaglandin J2 + GSH  (cytosol)
   Genes: GSTA1

2369. MAR01379_EXP_21, EC 2.5.1.18
   delta-12-prostaglandin J2 + GSH -> S-(9-deoxy-delta9,12-PGD2)-glutathione  (cytosol)
   Genes: GSTA2

2370. (reversible), EC 2.5.1.18
   S-(9-deoxy-delta9,12-PGD2)-glutathione -> delta-12-prostaglandin J2 + GSH  (cytosol)
   Genes: GSTA2

2371. MAR01379_EXP_3, EC 2.5.1.18
   delta-12-prostaglandin J2 + GSH -> S-(9-deoxy-delta9,12-PGD2)-glutathione  (cytosol)
   Genes: GSTP1

2372. (reversible), EC 2.5.1.18
   S-(9-deoxy-delta9,12-PGD2)-glutathione -> delta-12-prostaglandin J2 + GSH  (cytosol)
   Genes: GSTP1

2373. MAR01379_EXP_4, EC 2.5.1.18
   delta-12-prostaglandin J2 + GSH -> S-(9-deoxy-delta9,12-PGD2)-glutathione  (cytosol)
   Genes: MGST2

2374. (reversible), EC 2.5.1.18
   S-(9-deoxy-delta9,12-PGD2)-glutathione -> delta-12-prostaglandin J2 + GSH  (cytosol)
   Genes: MGST2

2375. MAR01379_EXP_5, EC 2.5.1.18
   delta-12-prostaglandin J2 + GSH -> S-(9-deoxy-delta9,12-PGD2)-glutathione  (cytosol)
   Genes: GSTZ1

2376. (reversible), EC 2.5.1.18
   S-(9-deoxy-delta9,12-PGD2)-glutathione -> delta-12-prostaglandin J2 + GSH  (cytosol)
   Genes: GSTZ1

2377. MAR01379_EXP_6, EC 2.5.1.18
   delta-12-prostaglandin J2 + GSH -> S-(9-deoxy-delta9,12-PGD2)-glutathione  (cytosol)
   Genes: GSTT2B

2378. (reversible), EC 2.5.1.18
   S-(9-deoxy-delta9,12-PGD2)-glutathione -> delta-12-prostaglandin J2 + GSH  (cytosol)
   Genes: GSTT2B

2379. MAR01379_EXP_7, EC 2.5.1.18
   delta-12-prostaglandin J2 + GSH -> S-(9-deoxy-delta9,12-PGD2)-glutathione  (cytosol)
   Genes: GSTM1

2380. (reversible), EC 2.5.1.18
   S-(9-deoxy-delta9,12-PGD2)-glutathione -> delta-12-prostaglandin J2 + GSH  (cytosol)
   Genes: GSTM1

2381. MAR01379_EXP_8, EC 2.5.1.18
   delta-12-prostaglandin J2 + GSH -> S-(9-deoxy-delta9,12-PGD2)-glutathione  (cytosol)
   Genes: GSTM5

2382. (reversible), EC 2.5.1.18
   S-(9-deoxy-delta9,12-PGD2)-glutathione -> delta-12-prostaglandin J2 + GSH  (cytosol)
   Genes: GSTM5

2383. MAR01379_EXP_9, EC 2.5.1.18
   delta-12-prostaglandin J2 + GSH -> S-(9-deoxy-delta9,12-PGD2)-glutathione  (cytosol)
   Genes: GSTM3

2384. (reversible), EC 2.5.1.18
   S-(9-deoxy-delta9,12-PGD2)-glutathione -> delta-12-prostaglandin J2 + GSH  (cytosol)
   Genes: GSTM3

2385. MAR01384_EXP_1, EC 2.5.1.18
   9-deoxy-delta12-PGD2 + GSH -> S-(9-deoxy-delta12-PGD2)-glutathione  (cytosol)
   Genes: MGST1

2386. (reversible), EC 2.5.1.18
   S-(9-deoxy-delta12-PGD2)-glutathione -> 9-deoxy-delta12-PGD2 + GSH  (cytosol)
   Genes: MGST1

2387. MAR01383
   9-deoxy-delta12-PGD2 + H2O -> 2 H+ + prostaglandin D2  (cytosol)

2388. (reversible)
   prostaglandin D2 -> 15-deoxy-PGD2 + H2O  (cytosol)

2389. MAR01334
   15-deoxy-PGD2 + H2O -> prostaglandin D2  (cytosol)

2390. (5Z,13E)-(15S)-9alpha,15-dihydroxy-11-oxoprosta-5,13-dienoate:NADP+ 15-oxidoreductase (reversible)
   NADP+ + prostaglandin D2 -> 15-dehydro-prostaglandin D2 + H+ + NADPH  (cytosol)

2391. (5Z,13E)-(15S)-9alpha,15-dihydroxy-11-oxoprosta-5,13-dienoate:NADP+ 15-oxidoreductase
   15-dehydro-prostaglandin D2 + H+ + NADPH -> NADP+ + prostaglandin D2  (cytosol)

2392. (reversible)
   prostaglandin D2 -> 15-deoxy-delta-12,14-PGD2 + H2O  (cytosol)

2393. MAR01338
   15-deoxy-delta-12,14-PGD2 + H2O -> prostaglandin D2  (cytosol)

2394. (reversible)
   2 H+ + prostaglandin D2 -> 9-deoxy-delta12-PGD2 + H2O  (cytosol)

2395. MAR01384_EXP_10, EC 2.5.1.18
   9-deoxy-delta12-PGD2 + GSH -> S-(9-deoxy-delta12-PGD2)-glutathione  (cytosol)
   Genes: MGST3

2396. (reversible), EC 2.5.1.18
   S-(9-deoxy-delta12-PGD2)-glutathione -> 9-deoxy-delta12-PGD2 + GSH  (cytosol)
   Genes: MGST3

2397. MAR01384_EXP_11, EC 2.5.1.18
   9-deoxy-delta12-PGD2 + GSH -> S-(9-deoxy-delta12-PGD2)-glutathione  (cytosol)
   Genes: PTGES

2398. (reversible), EC 2.5.1.18
   S-(9-deoxy-delta12-PGD2)-glutathione -> 9-deoxy-delta12-PGD2 + GSH  (cytosol)
   Genes: PTGES

2399. MAR01384_EXP_12, EC 2.5.1.18
   9-deoxy-delta12-PGD2 + GSH -> S-(9-deoxy-delta12-PGD2)-glutathione  (cytosol)
   Genes: GSTO1

2400. (reversible), EC 2.5.1.18
   S-(9-deoxy-delta12-PGD2)-glutathione -> 9-deoxy-delta12-PGD2 + GSH  (cytosol)
   Genes: GSTO1

2401. MAR01384_EXP_13, EC 2.5.1.18
   9-deoxy-delta12-PGD2 + GSH -> S-(9-deoxy-delta12-PGD2)-glutathione  (cytosol)
   Genes: HPGDS

2402. (reversible), EC 2.5.1.18
   S-(9-deoxy-delta12-PGD2)-glutathione -> 9-deoxy-delta12-PGD2 + GSH  (cytosol)
   Genes: HPGDS

2403. MAR01384_EXP_14, EC 2.5.1.18
   9-deoxy-delta12-PGD2 + GSH -> S-(9-deoxy-delta12-PGD2)-glutathione  (cytosol)
   Genes: GSTM4

2404. (reversible), EC 2.5.1.18
   S-(9-deoxy-delta12-PGD2)-glutathione -> 9-deoxy-delta12-PGD2 + GSH  (cytosol)
   Genes: GSTM4

2405. MAR01384_EXP_15, EC 2.5.1.18
   9-deoxy-delta12-PGD2 + GSH -> S-(9-deoxy-delta12-PGD2)-glutathione  (cytosol)
   Genes: GSTA4

2406. (reversible), EC 2.5.1.18
   S-(9-deoxy-delta12-PGD2)-glutathione -> 9-deoxy-delta12-PGD2 + GSH  (cytosol)
   Genes: GSTA4

2407. MAR01384_EXP_16, EC 2.5.1.18
   9-deoxy-delta12-PGD2 + GSH -> S-(9-deoxy-delta12-PGD2)-glutathione  (cytosol)
   Genes: GSTA3

2408. (reversible), EC 2.5.1.18
   S-(9-deoxy-delta12-PGD2)-glutathione -> 9-deoxy-delta12-PGD2 + GSH  (cytosol)
   Genes: GSTA3

2409. MAR01384_EXP_17, EC 2.5.1.18
   9-deoxy-delta12-PGD2 + GSH -> S-(9-deoxy-delta12-PGD2)-glutathione  (cytosol)
   Genes: GSTA5

2410. (reversible), EC 2.5.1.18
   S-(9-deoxy-delta12-PGD2)-glutathione -> 9-deoxy-delta12-PGD2 + GSH  (cytosol)
   Genes: GSTA5

2411. MAR01384_EXP_18, EC 2.5.1.18
   9-deoxy-delta12-PGD2 + GSH -> S-(9-deoxy-delta12-PGD2)-glutathione  (cytosol)
   Genes: GSTK1

2412. (reversible), EC 2.5.1.18
   S-(9-deoxy-delta12-PGD2)-glutathione -> 9-deoxy-delta12-PGD2 + GSH  (cytosol)
   Genes: GSTK1

2413. MAR01384_EXP_19, EC 2.5.1.18
   9-deoxy-delta12-PGD2 + GSH -> S-(9-deoxy-delta12-PGD2)-glutathione  (cytosol)
   Genes: GSTM2

2414. (reversible), EC 2.5.1.18
   S-(9-deoxy-delta12-PGD2)-glutathione -> 9-deoxy-delta12-PGD2 + GSH  (cytosol)
   Genes: GSTM2

2415. MAR01384_EXP_2, EC 2.5.1.18
   9-deoxy-delta12-PGD2 + GSH -> S-(9-deoxy-delta12-PGD2)-glutathione  (cytosol)
   Genes: GSTO2

2416. (reversible), EC 2.5.1.18
   S-(9-deoxy-delta12-PGD2)-glutathione -> 9-deoxy-delta12-PGD2 + GSH  (cytosol)
   Genes: GSTO2

2417. MAR01384_EXP_20, EC 2.5.1.18
   9-deoxy-delta12-PGD2 + GSH -> S-(9-deoxy-delta12-PGD2)-glutathione  (cytosol)
   Genes: GSTA1

2418. (reversible), EC 2.5.1.18
   S-(9-deoxy-delta12-PGD2)-glutathione -> 9-deoxy-delta12-PGD2 + GSH  (cytosol)
   Genes: GSTA1

2419. MAR01384_EXP_21, EC 2.5.1.18
   9-deoxy-delta12-PGD2 + GSH -> S-(9-deoxy-delta12-PGD2)-glutathione  (cytosol)
   Genes: GSTA2

2420. (reversible), EC 2.5.1.18
   S-(9-deoxy-delta12-PGD2)-glutathione -> 9-deoxy-delta12-PGD2 + GSH  (cytosol)
   Genes: GSTA2

2421. MAR01384_EXP_3, EC 2.5.1.18
   9-deoxy-delta12-PGD2 + GSH -> S-(9-deoxy-delta12-PGD2)-glutathione  (cytosol)
   Genes: GSTP1

2422. (reversible), EC 2.5.1.18
   S-(9-deoxy-delta12-PGD2)-glutathione -> 9-deoxy-delta12-PGD2 + GSH  (cytosol)
   Genes: GSTP1

2423. MAR01384_EXP_4, EC 2.5.1.18
   9-deoxy-delta12-PGD2 + GSH -> S-(9-deoxy-delta12-PGD2)-glutathione  (cytosol)
   Genes: MGST2

2424. (reversible), EC 2.5.1.18
   S-(9-deoxy-delta12-PGD2)-glutathione -> 9-deoxy-delta12-PGD2 + GSH  (cytosol)
   Genes: MGST2

2425. MAR01384_EXP_5, EC 2.5.1.18
   9-deoxy-delta12-PGD2 + GSH -> S-(9-deoxy-delta12-PGD2)-glutathione  (cytosol)
   Genes: GSTZ1

2426. (reversible), EC 2.5.1.18
   S-(9-deoxy-delta12-PGD2)-glutathione -> 9-deoxy-delta12-PGD2 + GSH  (cytosol)
   Genes: GSTZ1

2427. MAR01384_EXP_6, EC 2.5.1.18
   9-deoxy-delta12-PGD2 + GSH -> S-(9-deoxy-delta12-PGD2)-glutathione  (cytosol)
   Genes: GSTT2B

2428. (reversible), EC 2.5.1.18
   S-(9-deoxy-delta12-PGD2)-glutathione -> 9-deoxy-delta12-PGD2 + GSH  (cytosol)
   Genes: GSTT2B

2429. MAR01384_EXP_7, EC 2.5.1.18
   9-deoxy-delta12-PGD2 + GSH -> S-(9-deoxy-delta12-PGD2)-glutathione  (cytosol)
   Genes: GSTM1

2430. (reversible), EC 2.5.1.18
   S-(9-deoxy-delta12-PGD2)-glutathione -> 9-deoxy-delta12-PGD2 + GSH  (cytosol)
   Genes: GSTM1

2431. MAR01384_EXP_8, EC 2.5.1.18
   9-deoxy-delta12-PGD2 + GSH -> S-(9-deoxy-delta12-PGD2)-glutathione  (cytosol)
   Genes: GSTM5

2432. (reversible), EC 2.5.1.18
   S-(9-deoxy-delta12-PGD2)-glutathione -> 9-deoxy-delta12-PGD2 + GSH  (cytosol)
   Genes: GSTM5

2433. MAR01384_EXP_9, EC 2.5.1.18
   9-deoxy-delta12-PGD2 + GSH -> S-(9-deoxy-delta12-PGD2)-glutathione  (cytosol)
   Genes: GSTM3

2434. (reversible), EC 2.5.1.18
   S-(9-deoxy-delta12-PGD2)-glutathione -> 9-deoxy-delta12-PGD2 + GSH  (cytosol)
   Genes: GSTM3

2435. MAR01398_EXP_1, EC 2.5.1.18
   GSH + prostaglandin A1 -> S-(PGA1)-glutathione  (cytosol)
   Genes: MGST1

2436. (reversible), EC 2.5.1.18
   S-(PGA1)-glutathione -> GSH + prostaglandin A1  (cytosol)
   Genes: MGST1

2437. MAR01398_EXP_10, EC 2.5.1.18
   GSH + prostaglandin A1 -> S-(PGA1)-glutathione  (cytosol)
   Genes: MGST3

2438. (reversible), EC 2.5.1.18
   S-(PGA1)-glutathione -> GSH + prostaglandin A1  (cytosol)
   Genes: MGST3

2439. MAR01398_EXP_11, EC 2.5.1.18
   GSH + prostaglandin A1 -> S-(PGA1)-glutathione  (cytosol)
   Genes: PTGES

2440. (reversible), EC 2.5.1.18
   S-(PGA1)-glutathione -> GSH + prostaglandin A1  (cytosol)
   Genes: PTGES

2441. MAR01398_EXP_12, EC 2.5.1.18
   GSH + prostaglandin A1 -> S-(PGA1)-glutathione  (cytosol)
   Genes: GSTO1

2442. (reversible), EC 2.5.1.18
   S-(PGA1)-glutathione -> GSH + prostaglandin A1  (cytosol)
   Genes: GSTO1

2443. MAR01398_EXP_13, EC 2.5.1.18
   GSH + prostaglandin A1 -> S-(PGA1)-glutathione  (cytosol)
   Genes: HPGDS

2444. (reversible), EC 2.5.1.18
   S-(PGA1)-glutathione -> GSH + prostaglandin A1  (cytosol)
   Genes: HPGDS

2445. MAR01398_EXP_14, EC 2.5.1.18
   GSH + prostaglandin A1 -> S-(PGA1)-glutathione  (cytosol)
   Genes: GSTM4

2446. (reversible), EC 2.5.1.18
   S-(PGA1)-glutathione -> GSH + prostaglandin A1  (cytosol)
   Genes: GSTM4

2447. MAR01398_EXP_15, EC 2.5.1.18
   GSH + prostaglandin A1 -> S-(PGA1)-glutathione  (cytosol)
   Genes: GSTA4

2448. (reversible), EC 2.5.1.18
   S-(PGA1)-glutathione -> GSH + prostaglandin A1  (cytosol)
   Genes: GSTA4

2449. MAR01398_EXP_16, EC 2.5.1.18
   GSH + prostaglandin A1 -> S-(PGA1)-glutathione  (cytosol)
   Genes: GSTA3

2450. (reversible), EC 2.5.1.18
   S-(PGA1)-glutathione -> GSH + prostaglandin A1  (cytosol)
   Genes: GSTA3

2451. MAR01398_EXP_17, EC 2.5.1.18
   GSH + prostaglandin A1 -> S-(PGA1)-glutathione  (cytosol)
   Genes: GSTA5

2452. (reversible), EC 2.5.1.18
   S-(PGA1)-glutathione -> GSH + prostaglandin A1  (cytosol)
   Genes: GSTA5

2453. MAR01398_EXP_18, EC 2.5.1.18
   GSH + prostaglandin A1 -> S-(PGA1)-glutathione  (cytosol)
   Genes: GSTK1

2454. (reversible), EC 2.5.1.18
   S-(PGA1)-glutathione -> GSH + prostaglandin A1  (cytosol)
   Genes: GSTK1

2455. MAR01398_EXP_19, EC 2.5.1.18
   GSH + prostaglandin A1 -> S-(PGA1)-glutathione  (cytosol)
   Genes: GSTM2

2456. (reversible), EC 2.5.1.18
   S-(PGA1)-glutathione -> GSH + prostaglandin A1  (cytosol)
   Genes: GSTM2

2457. MAR01398_EXP_2, EC 2.5.1.18
   GSH + prostaglandin A1 -> S-(PGA1)-glutathione  (cytosol)
   Genes: GSTO2

2458. (reversible), EC 2.5.1.18
   S-(PGA1)-glutathione -> GSH + prostaglandin A1  (cytosol)
   Genes: GSTO2

2459. MAR01398_EXP_20, EC 2.5.1.18
   GSH + prostaglandin A1 -> S-(PGA1)-glutathione  (cytosol)
   Genes: GSTA1

2460. (reversible), EC 2.5.1.18
   S-(PGA1)-glutathione -> GSH + prostaglandin A1  (cytosol)
   Genes: GSTA1

2461. MAR01398_EXP_21, EC 2.5.1.18
   GSH + prostaglandin A1 -> S-(PGA1)-glutathione  (cytosol)
   Genes: GSTA2

2462. (reversible), EC 2.5.1.18
   S-(PGA1)-glutathione -> GSH + prostaglandin A1  (cytosol)
   Genes: GSTA2

2463. MAR01398_EXP_3, EC 2.5.1.18
   GSH + prostaglandin A1 -> S-(PGA1)-glutathione  (cytosol)
   Genes: GSTP1

2464. (reversible), EC 2.5.1.18
   S-(PGA1)-glutathione -> GSH + prostaglandin A1  (cytosol)
   Genes: GSTP1

2465. MAR01398_EXP_4, EC 2.5.1.18
   GSH + prostaglandin A1 -> S-(PGA1)-glutathione  (cytosol)
   Genes: MGST2

2466. (reversible), EC 2.5.1.18
   S-(PGA1)-glutathione -> GSH + prostaglandin A1  (cytosol)
   Genes: MGST2

2467. MAR01398_EXP_5, EC 2.5.1.18
   GSH + prostaglandin A1 -> S-(PGA1)-glutathione  (cytosol)
   Genes: GSTZ1

2468. (reversible), EC 2.5.1.18
   S-(PGA1)-glutathione -> GSH + prostaglandin A1  (cytosol)
   Genes: GSTZ1

2469. MAR01398_EXP_6, EC 2.5.1.18
   GSH + prostaglandin A1 -> S-(PGA1)-glutathione  (cytosol)
   Genes: GSTT2B

2470. (reversible), EC 2.5.1.18
   S-(PGA1)-glutathione -> GSH + prostaglandin A1  (cytosol)
   Genes: GSTT2B

2471. MAR01398_EXP_7, EC 2.5.1.18
   GSH + prostaglandin A1 -> S-(PGA1)-glutathione  (cytosol)
   Genes: GSTM1

2472. (reversible), EC 2.5.1.18
   S-(PGA1)-glutathione -> GSH + prostaglandin A1  (cytosol)
   Genes: GSTM1

2473. MAR01398_EXP_8, EC 2.5.1.18
   GSH + prostaglandin A1 -> S-(PGA1)-glutathione  (cytosol)
   Genes: GSTM5

2474. (reversible), EC 2.5.1.18
   S-(PGA1)-glutathione -> GSH + prostaglandin A1  (cytosol)
   Genes: GSTM5

2475. MAR01398_EXP_9, EC 2.5.1.18
   GSH + prostaglandin A1 -> S-(PGA1)-glutathione  (cytosol)
   Genes: GSTM3

2476. (reversible), EC 2.5.1.18
   S-(PGA1)-glutathione -> GSH + prostaglandin A1  (cytosol)
   Genes: GSTM3

2477. (reversible), EC 2.5.1.18
   estrone-2,3-quinone + GSH -> 2-hydroxyestrone-1-S-glutathione  (cytosol)
   Genes: MGST1

2478. MAR02068_EXP_1, EC 2.5.1.18
   2-hydroxyestrone-1-S-glutathione -> estrone-2,3-quinone + GSH  (cytosol)
   Genes: MGST1

2479. (reversible), EC 2.5.1.18
   estrone-2,3-quinone + GSH -> 2-hydroxyestrone-1-S-glutathione  (cytosol)
   Genes: MGST3

2480. MAR02068_EXP_10, EC 2.5.1.18
   2-hydroxyestrone-1-S-glutathione -> estrone-2,3-quinone + GSH  (cytosol)
   Genes: MGST3

2481. (reversible), EC 2.5.1.18
   estrone-2,3-quinone + GSH -> 2-hydroxyestrone-1-S-glutathione  (cytosol)
   Genes: GSTO1

2482. MAR02068_EXP_11, EC 2.5.1.18
   2-hydroxyestrone-1-S-glutathione -> estrone-2,3-quinone + GSH  (cytosol)
   Genes: GSTO1

2483. (reversible), EC 2.5.1.18
   estrone-2,3-quinone + GSH -> 2-hydroxyestrone-1-S-glutathione  (cytosol)
   Genes: HPGDS

2484. MAR02068_EXP_12, EC 2.5.1.18
   2-hydroxyestrone-1-S-glutathione -> estrone-2,3-quinone + GSH  (cytosol)
   Genes: HPGDS

2485. (reversible), EC 2.5.1.18
   estrone-2,3-quinone + GSH -> 2-hydroxyestrone-1-S-glutathione  (cytosol)
   Genes: GSTM4

2486. MAR02068_EXP_13, EC 2.5.1.18
   2-hydroxyestrone-1-S-glutathione -> estrone-2,3-quinone + GSH  (cytosol)
   Genes: GSTM4

2487. (reversible), EC 2.5.1.18
   estrone-2,3-quinone + GSH -> 2-hydroxyestrone-1-S-glutathione  (cytosol)
   Genes: GSTA4

2488. MAR02068_EXP_14, EC 2.5.1.18
   2-hydroxyestrone-1-S-glutathione -> estrone-2,3-quinone + GSH  (cytosol)
   Genes: GSTA4

2489. (reversible), EC 2.5.1.18
   estrone-2,3-quinone + GSH -> 2-hydroxyestrone-1-S-glutathione  (cytosol)
   Genes: GSTA3

2490. MAR02068_EXP_15, EC 2.5.1.18
   2-hydroxyestrone-1-S-glutathione -> estrone-2,3-quinone + GSH  (cytosol)
   Genes: GSTA3

2491. (reversible), EC 2.5.1.18
   estrone-2,3-quinone + GSH -> 2-hydroxyestrone-1-S-glutathione  (cytosol)
   Genes: GSTA5

2492. MAR02068_EXP_16, EC 2.5.1.18
   2-hydroxyestrone-1-S-glutathione -> estrone-2,3-quinone + GSH  (cytosol)
   Genes: GSTA5

2493. (reversible), EC 2.5.1.18
   estrone-2,3-quinone + GSH -> 2-hydroxyestrone-1-S-glutathione  (cytosol)
   Genes: GSTK1

2494. MAR02068_EXP_17, EC 2.5.1.18
   2-hydroxyestrone-1-S-glutathione -> estrone-2,3-quinone + GSH  (cytosol)
   Genes: GSTK1

2495. (reversible), EC 2.5.1.18
   estrone-2,3-quinone + GSH -> 2-hydroxyestrone-1-S-glutathione  (cytosol)
   Genes: GSTM2

2496. MAR02068_EXP_18, EC 2.5.1.18
   2-hydroxyestrone-1-S-glutathione -> estrone-2,3-quinone + GSH  (cytosol)
   Genes: GSTM2

2497. (reversible), EC 2.5.1.18
   estrone-2,3-quinone + GSH -> 2-hydroxyestrone-1-S-glutathione  (cytosol)
   Genes: GSTA1

2498. MAR02068_EXP_19, EC 2.5.1.18
   2-hydroxyestrone-1-S-glutathione -> estrone-2,3-quinone + GSH  (cytosol)
   Genes: GSTA1

2499. (reversible), EC 2.5.1.18
   estrone-2,3-quinone + GSH -> 2-hydroxyestrone-1-S-glutathione  (cytosol)
   Genes: GSTO2

2500. MAR02068_EXP_2, EC 2.5.1.18
   2-hydroxyestrone-1-S-glutathione -> estrone-2,3-quinone + GSH  (cytosol)
   Genes: GSTO2

2501. (reversible), EC 2.5.1.18
   estrone-2,3-quinone + GSH -> 2-hydroxyestrone-1-S-glutathione  (cytosol)
   Genes: GSTA2

2502. MAR02068_EXP_20, EC 2.5.1.18
   2-hydroxyestrone-1-S-glutathione -> estrone-2,3-quinone + GSH  (cytosol)
   Genes: GSTA2

2503. (reversible), EC 2.5.1.18
   estrone-2,3-quinone + GSH -> 2-hydroxyestrone-1-S-glutathione  (cytosol)
   Genes: GSTP1

2504. MAR02068_EXP_3, EC 2.5.1.18
   2-hydroxyestrone-1-S-glutathione -> estrone-2,3-quinone + GSH  (cytosol)
   Genes: GSTP1

2505. (reversible), EC 2.5.1.18
   estrone-2,3-quinone + GSH -> 2-hydroxyestrone-1-S-glutathione  (cytosol)
   Genes: MGST2

2506. MAR02068_EXP_4, EC 2.5.1.18
   2-hydroxyestrone-1-S-glutathione -> estrone-2,3-quinone + GSH  (cytosol)
   Genes: MGST2

2507. (reversible), EC 2.5.1.18
   estrone-2,3-quinone + GSH -> 2-hydroxyestrone-1-S-glutathione  (cytosol)
   Genes: GSTZ1

2508. MAR02068_EXP_5, EC 2.5.1.18
   2-hydroxyestrone-1-S-glutathione -> estrone-2,3-quinone + GSH  (cytosol)
   Genes: GSTZ1

2509. (reversible), EC 2.5.1.18
   estrone-2,3-quinone + GSH -> 2-hydroxyestrone-1-S-glutathione  (cytosol)
   Genes: GSTT2B

2510. MAR02068_EXP_6, EC 2.5.1.18
   2-hydroxyestrone-1-S-glutathione -> estrone-2,3-quinone + GSH  (cytosol)
   Genes: GSTT2B

2511. (reversible), EC 2.5.1.18
   estrone-2,3-quinone + GSH -> 2-hydroxyestrone-1-S-glutathione  (cytosol)
   Genes: GSTM1

2512. MAR02068_EXP_7, EC 2.5.1.18
   2-hydroxyestrone-1-S-glutathione -> estrone-2,3-quinone + GSH  (cytosol)
   Genes: GSTM1

2513. (reversible), EC 2.5.1.18
   estrone-2,3-quinone + GSH -> 2-hydroxyestrone-1-S-glutathione  (cytosol)
   Genes: GSTM5

2514. MAR02068_EXP_8, EC 2.5.1.18
   2-hydroxyestrone-1-S-glutathione -> estrone-2,3-quinone + GSH  (cytosol)
   Genes: GSTM5

2515. (reversible), EC 2.5.1.18
   estrone-2,3-quinone + GSH -> 2-hydroxyestrone-1-S-glutathione  (cytosol)
   Genes: GSTM3

2516. MAR02068_EXP_9, EC 2.5.1.18
   2-hydroxyestrone-1-S-glutathione -> estrone-2,3-quinone + GSH  (cytosol)
   Genes: GSTM3

2517. (reversible), EC 2.5.1.18
   estrone-2,3-quinone + GSH -> 2-hydroxyestrone-4-S-glutathione  (cytosol)
   Genes: MGST1

2518. MAR02072_EXP_1, EC 2.5.1.18
   2-hydroxyestrone-4-S-glutathione -> estrone-2,3-quinone + GSH  (cytosol)
   Genes: MGST1

2519. (reversible), EC 2.5.1.18
   estrone-2,3-quinone + GSH -> 2-hydroxyestrone-4-S-glutathione  (cytosol)
   Genes: MGST3

2520. MAR02072_EXP_10, EC 2.5.1.18
   2-hydroxyestrone-4-S-glutathione -> estrone-2,3-quinone + GSH  (cytosol)
   Genes: MGST3

2521. (reversible), EC 2.5.1.18
   estrone-2,3-quinone + GSH -> 2-hydroxyestrone-4-S-glutathione  (cytosol)
   Genes: GSTO1

2522. MAR02072_EXP_11, EC 2.5.1.18
   2-hydroxyestrone-4-S-glutathione -> estrone-2,3-quinone + GSH  (cytosol)
   Genes: GSTO1

2523. (reversible), EC 2.5.1.18
   estrone-2,3-quinone + GSH -> 2-hydroxyestrone-4-S-glutathione  (cytosol)
   Genes: HPGDS

2524. MAR02072_EXP_12, EC 2.5.1.18
   2-hydroxyestrone-4-S-glutathione -> estrone-2,3-quinone + GSH  (cytosol)
   Genes: HPGDS

2525. (reversible), EC 2.5.1.18
   estrone-2,3-quinone + GSH -> 2-hydroxyestrone-4-S-glutathione  (cytosol)
   Genes: GSTM4

2526. MAR02072_EXP_13, EC 2.5.1.18
   2-hydroxyestrone-4-S-glutathione -> estrone-2,3-quinone + GSH  (cytosol)
   Genes: GSTM4

2527. (reversible), EC 2.5.1.18
   estrone-2,3-quinone + GSH -> 2-hydroxyestrone-4-S-glutathione  (cytosol)
   Genes: GSTA4

2528. MAR02072_EXP_14, EC 2.5.1.18
   2-hydroxyestrone-4-S-glutathione -> estrone-2,3-quinone + GSH  (cytosol)
   Genes: GSTA4

2529. (reversible), EC 2.5.1.18
   estrone-2,3-quinone + GSH -> 2-hydroxyestrone-4-S-glutathione  (cytosol)
   Genes: GSTA3

2530. MAR02072_EXP_15, EC 2.5.1.18
   2-hydroxyestrone-4-S-glutathione -> estrone-2,3-quinone + GSH  (cytosol)
   Genes: GSTA3

2531. (reversible), EC 2.5.1.18
   estrone-2,3-quinone + GSH -> 2-hydroxyestrone-4-S-glutathione  (cytosol)
   Genes: GSTA5

2532. MAR02072_EXP_16, EC 2.5.1.18
   2-hydroxyestrone-4-S-glutathione -> estrone-2,3-quinone + GSH  (cytosol)
   Genes: GSTA5

2533. (reversible), EC 2.5.1.18
   estrone-2,3-quinone + GSH -> 2-hydroxyestrone-4-S-glutathione  (cytosol)
   Genes: GSTK1

2534. MAR02072_EXP_17, EC 2.5.1.18
   2-hydroxyestrone-4-S-glutathione -> estrone-2,3-quinone + GSH  (cytosol)
   Genes: GSTK1

2535. (reversible), EC 2.5.1.18
   estrone-2,3-quinone + GSH -> 2-hydroxyestrone-4-S-glutathione  (cytosol)
   Genes: GSTM2

2536. MAR02072_EXP_18, EC 2.5.1.18
   2-hydroxyestrone-4-S-glutathione -> estrone-2,3-quinone + GSH  (cytosol)
   Genes: GSTM2

2537. (reversible), EC 2.5.1.18
   estrone-2,3-quinone + GSH -> 2-hydroxyestrone-4-S-glutathione  (cytosol)
   Genes: GSTA1

2538. MAR02072_EXP_19, EC 2.5.1.18
   2-hydroxyestrone-4-S-glutathione -> estrone-2,3-quinone + GSH  (cytosol)
   Genes: GSTA1

2539. (reversible), EC 2.5.1.18
   estrone-2,3-quinone + GSH -> 2-hydroxyestrone-4-S-glutathione  (cytosol)
   Genes: GSTO2

2540. MAR02072_EXP_2, EC 2.5.1.18
   2-hydroxyestrone-4-S-glutathione -> estrone-2,3-quinone + GSH  (cytosol)
   Genes: GSTO2

2541. (reversible), EC 2.5.1.18
   estrone-2,3-quinone + GSH -> 2-hydroxyestrone-4-S-glutathione  (cytosol)
   Genes: GSTA2

2542. MAR02072_EXP_20, EC 2.5.1.18
   2-hydroxyestrone-4-S-glutathione -> estrone-2,3-quinone + GSH  (cytosol)
   Genes: GSTA2

2543. (reversible), EC 2.5.1.18
   estrone-2,3-quinone + GSH -> 2-hydroxyestrone-4-S-glutathione  (cytosol)
   Genes: GSTP1

2544. MAR02072_EXP_3, EC 2.5.1.18
   2-hydroxyestrone-4-S-glutathione -> estrone-2,3-quinone + GSH  (cytosol)
   Genes: GSTP1

2545. (reversible), EC 2.5.1.18
   estrone-2,3-quinone + GSH -> 2-hydroxyestrone-4-S-glutathione  (cytosol)
   Genes: MGST2

2546. MAR02072_EXP_4, EC 2.5.1.18
   2-hydroxyestrone-4-S-glutathione -> estrone-2,3-quinone + GSH  (cytosol)
   Genes: MGST2

2547. (reversible), EC 2.5.1.18
   estrone-2,3-quinone + GSH -> 2-hydroxyestrone-4-S-glutathione  (cytosol)
   Genes: GSTZ1

2548. MAR02072_EXP_5, EC 2.5.1.18
   2-hydroxyestrone-4-S-glutathione -> estrone-2,3-quinone + GSH  (cytosol)
   Genes: GSTZ1

2549. (reversible), EC 2.5.1.18
   estrone-2,3-quinone + GSH -> 2-hydroxyestrone-4-S-glutathione  (cytosol)
   Genes: GSTT2B

2550. MAR02072_EXP_6, EC 2.5.1.18
   2-hydroxyestrone-4-S-glutathione -> estrone-2,3-quinone + GSH  (cytosol)
   Genes: GSTT2B

2551. (reversible), EC 2.5.1.18
   estrone-2,3-quinone + GSH -> 2-hydroxyestrone-4-S-glutathione  (cytosol)
   Genes: GSTM1

2552. MAR02072_EXP_7, EC 2.5.1.18
   2-hydroxyestrone-4-S-glutathione -> estrone-2,3-quinone + GSH  (cytosol)
   Genes: GSTM1

2553. (reversible), EC 2.5.1.18
   estrone-2,3-quinone + GSH -> 2-hydroxyestrone-4-S-glutathione  (cytosol)
   Genes: GSTM5

2554. MAR02072_EXP_8, EC 2.5.1.18
   2-hydroxyestrone-4-S-glutathione -> estrone-2,3-quinone + GSH  (cytosol)
   Genes: GSTM5

2555. (reversible), EC 2.5.1.18
   estrone-2,3-quinone + GSH -> 2-hydroxyestrone-4-S-glutathione  (cytosol)
   Genes: GSTM3

2556. MAR02072_EXP_9, EC 2.5.1.18
   2-hydroxyestrone-4-S-glutathione -> estrone-2,3-quinone + GSH  (cytosol)
   Genes: GSTM3

2557. (reversible), EC 2.5.1.18
   estrone-3,4-quinone + GSH -> 4-hydroxyestrone-2-S-glutathione  (cytosol)
   Genes: MGST1

2558. MAR02083_EXP_1, EC 2.5.1.18
   4-hydroxyestrone-2-S-glutathione -> estrone-3,4-quinone + GSH  (cytosol)
   Genes: MGST1

2559. (reversible), EC 2.5.1.18
   estrone-3,4-quinone + GSH -> 4-hydroxyestrone-2-S-glutathione  (cytosol)
   Genes: MGST3

2560. MAR02083_EXP_10, EC 2.5.1.18
   4-hydroxyestrone-2-S-glutathione -> estrone-3,4-quinone + GSH  (cytosol)
   Genes: MGST3

2561. (reversible), EC 2.5.1.18
   estrone-3,4-quinone + GSH -> 4-hydroxyestrone-2-S-glutathione  (cytosol)
   Genes: GSTO1

2562. MAR02083_EXP_11, EC 2.5.1.18
   4-hydroxyestrone-2-S-glutathione -> estrone-3,4-quinone + GSH  (cytosol)
   Genes: GSTO1